Cardiolipin Biosynthesis CL(i-16:0/i-16:0/i-17:0/21:0) (PW467526)

Organism: Homo sapiens
Category: Metabolic

Summary
Cardiolipin (CL) is an important component of the inner mitochondrial membrane where it constitutes about 20% of the total lipid composition. It is essential for the optimal function of numerous enzymes that are involved in mitochondrial energy metabolism (Wikipedia). Cardiolipin biosynthesis occurs mainly in the mitochondria, but there also exists an alternative synthesis route for CDP-diacylglycerol that takes place in the endoplasmic reticulum. This second route may supplement this pathway. All membrane-localized enzymes are coloured dark green in the image. First, dihydroxyacetone phosphate (or glycerone phosphate) from glycolysis is used by the cytosolic enzyme glycerol-3-phosphate dehydrogenase [NAD(+)] to synthesize sn-glycerol 3-phosphate. Second, the mitochondrial outer membrane enzyme glycerol-3-phosphate acyltransferase esterifies an acyl-group to the sn-1 position of sn-glycerol 3-phosphate to form 1-acyl-sn-glycerol 3-phosphate (lysophosphatidic acid or LPA). Third, the enzyme 1-acyl-sn-glycerol-3-phosphate acyltransferase converts LPA into phosphatidic acid (PA or 1,2-diacyl-sn-glycerol 3-phosphate) by esterifying an acyl-group to the sn-2 position of the glycerol backbone. PA is then transferred to the inner mitochondrial membrane to continue cardiolipin synthesis. Fourth, magnesium-dependent phosphatidate cytidylyltransferase catalyzes the conversion of PA into CDP-diacylglycerol. Fifth, CDP-diacylglycerol--glycerol-3-phosphate 3-phosphatidyltransferase synthesizes phosphatidylglycerophosphate (PGP). Sixth, phosphatidylglycerophosphatase and protein-tyrosine phosphatase dephosphorylates PGP to form phosphatidylglycerol (PG). Last, cardiolipin synthase catalyzes the synthesis of cardiolipin by transferring a phosphatidyl group from a second CDP-diacylglycerol to PG. It requires a divalent metal cation cofactor.

Reactions among these elements
1. Dihydroxyacetone phosphate + NADH => Glycerol 3-phosphate + NAD; enzyme: Glycerol-3-phosphate dehydrogenase [NAD(+)], cytoplasmic (GPD1)

Proteins
Glycerol-3-phosphate dehydrogenase [NAD(+)], cytoplasmic (GPD1, P21695); 1-Acyl-sn-glycerol-3-phosphate acyltransferase epsilon (AGPAT5, Q9NUQ2); Phosphatidate cytidylyltransferase 2 (CDS2, O95674); CDP-diacylglycerol--glycerol-3-phosphate 3-phosphatidyltransferase, mitochondrial (PGS1, Q32NB8); Phosphatidylglycerophosphatase and protein-tyrosine phosphatase 1 (PTPMT1, Q8WUK0); Cardiolipin synthase (CRLS1, Q9UJA2); Glycerol-3-phosphate acyltransferase

Genes in the diagram
GPAM

Metabolites
CDP-DG(i-16:0/i-16:0); Coenzyme A; Cytidine monophosphate; Cytidine triphosphate; Dihydroxyacetone phosphate; Glycerol 3-phosphate; Hydrogen Ion; Isohexadecanoyl-CoA; NAD; NADH; PG(16:0/16:0); Phosphate; Pyrophosphate; Water

References
PMID 16678169, PMID 21173190, PMID 22409430, PMID 18238778, PMID 16460752